EMBL GEMs Corynebacterium aurimucosum ATCC 700975: Histidine metabolism
Organism: Corynebacterium aurimucosum ATCC 700975
14 reactions and 15 genes.
The model file names no subsystems; reactions are grouped by the subsystem or pathway that their identifiers have in BiGG, VMH, KEGG or MetaCyc, so a group may be only a fragment of its pathway.

1. Phosphoribosylpyrophosphate synthetase (PRPPS), EC 2.7.6.1
   ATP + Alpha-D-Ribose 5-phosphate <=> AMP + H+ + 5-Phospho-alpha-D-ribose 1-diphosphate  (cytosol)
   Genes: CAURI_RS04705 [WP_010187468_1]

2. ATP phosphoribosyltransferase (ATPPRT), EC 2.4.2.17
   ATP + 5-Phospho-alpha-D-ribose 1-diphosphate => Diphosphate + 1-(5-Phosphoribosyl)-ATP  (cytosol)
   Genes: hisG [WP_010186656_1]

3. Phosphoribosyl-ATP pyrophosphatase (PRATPP), EC 3.6.1.31
   H2O + 1-(5-Phosphoribosyl)-ATP => H+ + Diphosphate + 1-(5-Phosphoribosyl)-AMP  (cytosol)
   Genes: CAURI_RS06545 [WP_010186658_1]

4. Phosphoribosyl-AMP cyclohydrolase (PRAMPC), EC 3.5.4.19
   H2O + 1-(5-Phosphoribosyl)-AMP => 1-(5-Phosphoribosyl)-5-[(5-phosphoribosylamino)methylideneamino]imidazole-4-carboxamide  (cytosol)
   Genes: hisI [WP_010190469_1]

5. 1-(5-phosphoribosyl)-5-[(5-phosphoribosylamino)methylideneamino)imidazole-4-carboxamide isomerase (PRMICI), EC 5.3.1.16
   1-(5-Phosphoribosyl)-5-[(5-phosphoribosylamino)methylideneamino]imidazole-4-carboxamide <=> 5-[(5-phospho-1-deoxyribulos-1-ylamino)methylideneamino]-1-(5-phosphoribosyl)imidazole-4-carboxamide  (cytosol)
   Genes: priA [WP_010190472_1]

6. Imidazole-glycerol-3-phosphate synthase (IG3PS), EC 4.1.3.-
   L-Glutamine + 5-[(5-phospho-1-deoxyribulos-1-ylamino)methylideneamino]-1-(5-phosphoribosyl)imidazole-4-carboxamide => 5-Amino-1-(5-Phospho-D-ribosyl)imidazole-4-carboxamide + D-erythro-1-(Imidazol-4-yl)glycerol 3-phosphate + L-Glutamate + H+  (cytosol)
   Genes: hisF [WP_010190470_1]

7. Imidazoleglycerol-phosphate dehydratase (IGPDH), EC 4.2.1.19
   D-erythro-1-(Imidazol-4-yl)glycerol 3-phosphate => H2O + 3-(Imidazol-4-yl)-2-oxopropyl phosphate  (cytosol)
   Genes: hisB [WP_010190476_1]

8. Histidinol-phosphate transaminase (HSTPT), EC 2.6.1.9
   L-Glutamate + 3-(Imidazol-4-yl)-2-oxopropyl phosphate => 2-Oxoglutarate + L-Histidinol phosphate  (cytosol)
   Genes: hisC [WP_010188353_1] or CAURI_RS08480 [WP_010190478_1]

9. Histidinol-phosphatase (HISTP), EC 3.1.3.15
   H2O + L-Histidinol phosphate => L-Histidinol + Phosphate  (cytosol)
   Genes: hisN [WP_010189103_1]

10. Histidinol dehydrogenase (HISTD), EC 1.1.1.23
   H2O + L-Histidinol + 2 Nicotinamide adenine dinucleotide => 3 H+ + L-Histidine + 2 Nicotinamide adenine dinucleotide - reduced  (cytosol)
   Genes: hisD [WP_012715129_1]

11. Histidase r (HISDr), EC 4.3.1.3
   L-Histidine => Ammonium + Urocanate  (cytosol)
   Genes: hutH [WP_010187177_1]

12. Urocanase (URCN), EC 4.2.1.49
   H2O + Urocanate => 4-Imidazolone-5-propanoate  (cytosol)
   Genes: CAURI_RS05380 [WP_010187173_1]

13. Imidazolonepropionase (IZPN), EC 3.5.2.7
   H2O + 4-Imidazolone-5-propanoate => H+ + N-Formimidoyl-L-glutamate  (cytosol)
   Genes: hutI [WP_010187171_1]

14. Formimidoylglutamase (FGLU), EC 3.5.3.8
   H+ + H2O + N-Formimidoyl-L-glutamate => L-Glutamate + Formamide  (cytosol)
   Genes: hutG [WP_010187185_1]

Genes: hisG, hutG, hutH, hisD, hisN, hisC, CAURI_RS08480, hisF, hisB, hutI, hisI, CAURI_RS06545, priA, CAURI_RS04705, CAURI_RS05380